One subsystem of GCA_000742135.1 (dienerlab/2026_strain_course), a genome-scale metabolic model of an organism or community that the file does not name: 3 reactions and 1 gene.

1. Acetate:CoA ligase (AMP-forming), EC 6.2.1.1
   ATP + CoA + Acetate => PPi + H+ + AMP + Acetyl-CoA  (cytosol)
   Genes: KN046818_1_262
   KEGG R00235; MetaNetX MNXR95413

2. ATP:acetate adenylyltransferase, EC 6.2.1.1
   ATP + Acetate => PPi + Acetyl adenylate  (cytosol)
   Genes: KN046818_1_262
   KEGG R00316; MetaNetX MNXR105307

3. acetyl adenylate:CoA acetyltransferase, EC 6.2.1.1
   CoA + Acetyl adenylate => H+ + AMP + Acetyl-CoA  (cytosol)
   Genes: KN046818_1_262
   KEGG R00236; MetaNetX MNXR105304

Subsystem: PWY-8328